De Novo Triacylglycerol Biosynthesis TG(18:1(11Z)/18:4(6Z,9Z,12Z,15Z)/22:5(4Z,7Z,10Z,13Z,16Z)) (SMP0066215, PW067225)

Organism: Mus musculus
Category: Metabolic

Summary:
A triglyceride (TG, triacylglycerol, TAG, or triacylglyceride) is an ester derived from glycerol and three fatty acids. Triglycerides are the main constituents of body fat in humans and other animals, as well as vegetable fat. They are also present in the blood to enable the bidirectional transference of adipose fat and blood glucose from the liver, and are a major component of human skin oils (Wikipedia). De novo biosynthesis of triglycerides is also known as the phosphatidic acid pathway, and it is mainly associated with the liver and adipose tissue. All membrane-localized enzymes are coloured dark green in the image. First, dihydroxyacetone phosphate (or glycerone phosphate) from glycolysis is used by the cytosolic enzyme glycerol-3-phosphate dehydrogenase [NAD(+)] to synthesize sn-glycerol 3-phosphate. Second, the mitochondrial outer membrane enzyme glycerol-3-phosphate acyltransferase esterifies an acyl-group to the sn-1 position of sn-glycerol 3-phosphate to form 1-acyl-sn-glycerol 3-phosphate (lysophosphatidic acid or LPA). The next three steps are localized to the endoplasmic reticulum membrane. The enzyme 1-acyl-sn-glycerol-3-phosphate acyltransferase converts LPA into phosphatidic acid (1,2-diacyl-sn-glycerol 3-phosphate) by esterifying an acyl-group to the sn-2 position of the glycerol backbone. Next, magnesium-dependent phosphatidate phosphatase catalyzes the conversion of phosphatidic acid into diacylglycerol. Last, the enzyme diacylglycerol O-acyltransferase synthesizes triacylglycerol from diacylglycerol and a fatty acyl-CoA.

Reactions and transport:
1. NADH + Dihydroxyacetone phosphate + Hydrogen Ion => NAD + Glycerol 3-phosphate; catalyst: Glycerol-3-phosphate dehydrogenase [NAD(+)], cytoplasmic (Gpd1)
2. Glycerol 3-phosphate + cis-Vaccenoyl-CoA => Coenzyme A + LPA(18:1(11Z)/0:0); catalyst: Glycerol-3-phosphate acyltransferase 1, mitochondrial (Gpam)
3. Transport: LPA(18:1(11Z)/0:0) [Mitochondrial Outer Membrane] => LPA(18:1(11Z)/0:0) [Endoplasmic Reticulum Membrane]
4. Stearidonoyl-CoA + LPA(18:1(11Z)/0:0) => Coenzyme A + PA(18:1(11Z)/18:4(6Z,9Z,12Z,15Z)); catalyst: 1-acyl-sn-glycerol-3-phosphate acyltransferase beta (Agpat2)
5. Water + PA(18:1(11Z)/18:4(6Z,9Z,12Z,15Z)) => DG(18:1(11Z)/18:4(6Z,9Z,12Z,15Z)/0:0) + Phosphate; catalyst: Phosphatidate phosphatase LPIN1 (Lpin1)
6. DG(18:1(11Z)/18:4(6Z,9Z,12Z,15Z)/0:0) + Osbondoyl-CoA => Coenzyme A + TG(18:1(11Z)/18:4(6Z,9Z,12Z,15Z)/22:5(4Z,7Z,10Z,13Z,16Z)); catalyst: Diacylglycerol O-acyltransferase 1 (Dgat1)

Linked pathways:
Glycolysis via Dihydroxyacetone phosphate

Proteins:
Diacylglycerol O-acyltransferase 1 (Dgat1, Q9Z2A7); Glycerol-3-phosphate acyltransferase 1, mitochondrial (Gpam, Q61586); Phosphatidate phosphatase LPIN1 (Lpin1, Q91ZP3); 1-acyl-sn-glycerol-3-phosphate acyltransferase beta (Agpat2, Q8K3K7); Glycerol-3-phosphate dehydrogenase [NAD(+)], cytoplasmic (Gpd1, P13707)

Metabolites:
Coenzyme A; DG(18:1(11Z)/18:4(6Z,9Z,12Z,15Z)/0:0); Dihydroxyacetone phosphate; Glycerol 3-phosphate; Hydrogen Ion; LPA(18:1(11Z)/0:0); NAD; NADH; Osbondoyl-CoA; PA(18:1(11Z)/18:4(6Z,9Z,12Z,15Z)); Phosphate; Stearidonoyl-CoA; TG(18:1(11Z)/18:4(6Z,9Z,12Z,15Z)/22:5(4Z,7Z,10Z,13Z,16Z)); Water; cis-Vaccenoyl-CoA